# Biosynthesis of cofactors - Campylobacter armoricus
KEGG pathway carm01240
Organism: Campylobacter armoricus (Prokaryotes > Bacteria > Campylobacterota > Campylobacter)
The steps and any description are KEGG's general ones. This genome's genes are matched to them by orthology.
Class: Pathway map

Heme biosynthesis, plants and bacteria, glutamate => heme (module M00121, complete in this genome):
(1) L-Glutamate => L-Glutamyl-tRNA(Glu). tRNA(Glu) + L-Glutamate + ATP <=> L-Glutamyl-tRNA(Glu) + Diphosphate + AMP (R05578, EC 6.1.1.17, 6.1.1.24). Catalysed by glutamyl-tRNA synthetase: gltX2 (CARM_1329); nondiscriminating glutamyl-tRNA synthetase: gltX1 (CARM_0786).
(2) L-Glutamyl-tRNA(Glu) => (S)-4-Amino-5-oxopentanoate. L-Glutamyl-tRNA(Glu) + NADPH + H+ <=> (S)-4-Amino-5-oxopentanoate + tRNA(Glu) + NADP+ (R04109, EC 1.2.1.70). Catalysed by glutamyl-tRNA reductase: hemA (CARM_0846).
(3) (S)-4-Amino-5-oxopentanoate => 5-Aminolevulinate. 5-Aminolevulinate <=> (S)-4-Amino-5-oxopentanoate (R02272, EC 5.4.3.8). Catalysed by glutamate-1-semialdehyde 2,1-aminomutase: hemL (CARM_0585).
(4) 5-Aminolevulinate => Porphobilinogen. 2 5-Aminolevulinate <=> Porphobilinogen + 2 H2O (R00036, EC 4.2.1.24). Catalysed by porphobilinogen synthase: hemB (CARM_1151).
(5) Porphobilinogen => Hydroxymethylbilane. 4 Porphobilinogen + H2O <=> Hydroxymethylbilane + 4 Ammonia (R00084, EC 2.5.1.61). Catalysed by hydroxymethylbilane synthase: hemC (CARM_0843).
(6) Hydroxymethylbilane => Uroporphyrinogen III. Hydroxymethylbilane <=> Uroporphyrinogen III + H2O (R03165, EC 4.2.1.75). Catalysed by uroporphyrinogen-III synthase: hemD (CARM_1141).
(7) Uroporphyrinogen III => Coproporphyrinogen III. Uroporphyrinogen III <=> Coproporphyrinogen III + 4 CO2 (R03197, EC 4.1.1.37). Catalysed by uroporphyrinogen decarboxylase: hemE (CARM_0533).
(8) Coproporphyrinogen III => Protoporphyrinogen IX. Coproporphyrinogen III + 2 S-Adenosyl-L-methionine <=> Protoporphyrinogen IX + 2 CO2 + 2 L-Methionine + 2 5'-Deoxyadenosine (R06895, EC 1.3.98.3). Catalysed by oxygen-independent coproporphyrinogen III oxidase: hemN2 (CARM_1153).
(9) Protoporphyrinogen IX => Protoporphyrin. Protoporphyrinogen IX + 3 Acceptor <=> Protoporphyrin + 3 Reduced acceptor (R12605, EC 1.3.99.-). Catalysed by protoporphyrinogen IX oxidase: CARM_1640.
(10) Protoporphyrin => Heme. Protoporphyrin + Fe2+ <=> Heme + 2 H+ (R00310, EC 4.98.1.1). Catalysed by protoporphyrin/coproporphyrin ferrochelatase: hemH (CARM_1087).

Pyrimidine ribonucleotide biosynthesis, UMP => UDP/UTP,CDP/CTP (module M00052, complete in this genome):
(1) UMP <=> UDP. ATP + UMP <=> ADP + UDP (R00158, EC 2.7.4.22). Catalysed by uridylate kinase: pyrH (CARM_0678).
(2) UDP <=> UTP. ATP + UDP <=> ADP + UTP (R00156, EC 2.7.4.6). Catalysed by nucleoside-diphosphate kinase: ndk (CARM_1361).
(3) UTP => CTP. ATP + UTP + Ammonia <=> ADP + Orthophosphate + CTP (R00571, EC 6.3.4.2). Catalysed by CTP synthase: pyrG (CARM_0017). Alternatively: ATP + UTP + L-Glutamine + H2O <=> ADP + Orthophosphate + CTP + L-Glutamate (R00573, EC 6.3.4.2). Catalysed by CTP synthase: pyrG.
(4) CTP <=> CDP. ATP + CDP <=> ADP + CTP (R00570, EC 2.7.4.6). Catalysed by nucleoside-diphosphate kinase: ndk.

Coenzyme A biosynthesis, pantothenate => CoA (module M00120, complete in this genome):
(1) Pantothenate => D-4'-Phosphopantothenate. ATP + Pantothenate <=> ADP + D-4'-Phosphopantothenate (R03018, EC 2.7.1.33). Catalysed by type III pantothenate kinase: coaX (CARM_0479).
(2) D-4'-Phosphopantothenate => (R)-4'-Phosphopantothenoyl-L-cysteine. CTP + D-4'-Phosphopantothenate + L-Cysteine <=> CMP + Diphosphate + (R)-4'-Phosphopantothenoyl-L-cysteine (R04231, EC 6.3.2.5). Catalysed by phosphopantothenoylcysteine decarboxylase / phosphopantothenate---cysteine ligase: dfp (CARM_1001).
(3) (R)-4'-Phosphopantothenoyl-L-cysteine => Pantetheine 4'-phosphate. (R)-4'-Phosphopantothenoyl-L-cysteine <=> Pantetheine 4'-phosphate + CO2 (R03269, EC 4.1.1.36). Catalysed by phosphopantothenoylcysteine decarboxylase / phosphopantothenate---cysteine ligase: dfp.
(4) Pantetheine 4'-phosphate => Dephospho-CoA. ATP + Pantetheine 4'-phosphate <=> Diphosphate + Dephospho-CoA (R03035, EC 2.7.7.3). Catalysed by pantetheine-phosphate adenylyltransferase: coaD (CARM_0817).
(5) Dephospho-CoA => CoA. ATP + Dephospho-CoA <=> ADP + CoA (R00130, EC 2.7.1.24). Catalysed by dephospho-CoA kinase: coaE (CARM_0023).

Biotin biosynthesis, pimeloyl-ACP/CoA => biotin (module M00123, complete in this genome):
(1) Pimeloyl-[acyl-carrier protein] => 8-Amino-7-oxononanoate. Pimeloyl-[acyl-carrier protein] + L-Alanine <=> 8-Amino-7-oxononanoate + Acyl-carrier protein + CO2 (R10124, EC 2.3.1.47). Catalysed by 8-amino-7-oxononanoate synthase: bioF (CARM_1420).
(2) New starting compound: Pimeloyl-CoA => 8-Amino-7-oxononanoate. Pimeloyl-CoA + L-Alanine <=> 8-Amino-7-oxononanoate + CoA + CO2 (R03210, EC 2.3.1.47). Catalysed by 8-amino-7-oxononanoate synthase: bioF.
(3) 8-Amino-7-oxononanoate => 7,8-Diaminononanoate. S-Adenosyl-L-methionine + 8-Amino-7-oxononanoate <=> S-Adenosyl-4-methylthio-2-oxobutanoate + 7,8-Diaminononanoate (R03231, EC 2.6.1.62). Catalysed by adenosylmethionine---8-amino-7-oxononanoate aminotransferase: bioA (CARM_1422).
(4) 7,8-Diaminononanoate => Dethiobiotin. ATP + 7,8-Diaminononanoate + CO2 <=> ADP + Orthophosphate + Dethiobiotin (R03182, EC 6.3.3.3). Catalysed by dethiobiotin synthetase: bioD (CARM_1424).
(5) Dethiobiotin => Biotin. Dethiobiotin + Sulfur donor + 2 S-Adenosyl-L-methionine + 2 e- + 2 H+ <=> Biotin + 2 L-Methionine + 2 5'-Deoxyadenosine (R01078, EC 2.8.1.6). Catalysed by biotin synthase: bioB (CARM_0126).

Molybdenum cofactor biosynthesis, GTP => molybdenum cofactor (module M00880, complete in this genome):
(1) GTP => (8S)-3',8-Cyclo-7,8-dihydroguanosine 5'-triphosphate. GTP + S-Adenosyl-L-methionine + Reduced acceptor <=> (8S)-3',8-Cyclo-7,8-dihydroguanosine 5'-triphosphate + 5'-Deoxyadenosine + L-Methionine + Acceptor (R09394, EC 4.1.99.22). Catalysed by GTP 3',8-cyclase: moaA (CARM_1459).
(2) (8S)-3',8-Cyclo-7,8-dihydroguanosine 5'-triphosphate => Precursor Z. (8S)-3',8-Cyclo-7,8-dihydroguanosine 5'-triphosphate + H2O <=> Precursor Z + Diphosphate (R11372, EC 4.6.1.17). Catalysed by cyclic pyranopterin monophosphate synthase: moaC (CARM_0111).
(3) Precursor Z => Molybdopterin. Precursor Z + 2 Thiocarboxy-[sulfur-carrier protein] <=> Molybdopterin + 2 Sulfur-carrier protein (R09395, EC 2.8.1.12). Catalysed by molybdopterin synthase catalytic subunit: moaE (CARM_0327).
(4) Molybdopterin => Adenylated molybdopterin. ATP + Molybdopterin <=> Diphosphate + Adenylated molybdopterin (R09726, EC 2.7.7.75). Catalysed by molybdopterin adenylyltransferase: mogA (CARM_0769).
(5) Adenylated molybdopterin => Molybdoenzyme molybdenum cofactor. Adenylated molybdopterin + Molybdate <=> Molybdoenzyme molybdenum cofactor + AMP + H2O (R09735, EC 2.10.1.1). Catalysed by molybdopterin molybdotransferase: moeA1 (CARM_0326), moeA2 (CARM_0808).

Menaquinone biosynthesis, modified futalosine pathway (module M00931, complete in this genome):
(1) Chorismate => 3-[(1-Carboxyvinyl)oxy]benzoate. Chorismate <=> 3-[(1-Carboxyvinyl)oxy]benzoate + H2O (R10666, EC 4.2.1.151). Catalysed by chorismate dehydratase: mqnA2 (CARM_1327).
(2) 3-[(1-Carboxyvinyl)oxy]benzoate => 6-Amino-6-deoxyfutalosine. S-Adenosyl-L-methionine + 3-[(1-Carboxyvinyl)oxy]benzoate + H2O <=> 6-Amino-6-deoxyfutalosine + L-Methionine + HCO3- (R10667, EC 2.5.1.120). Catalysed by aminodeoxyfutalosine synthase: CARM_0411.
(3) 6-Amino-6-deoxyfutalosine => Dehypoxanthine futalosine. 6-Amino-6-deoxyfutalosine + H2O <=> Dehypoxanthine futalosine + Adenine (R10668, EC 3.2.2.30). Catalysed by adenosylhomocysteine/aminodeoxyfutalosine nucleosidase: pfs (CARM_0174).
(4) Dehypoxanthine futalosine => Cyclic dehypoxanthine futalosine. Dehypoxanthine futalosine + S-Adenosyl-L-methionine <=> Cyclic dehypoxanthine futalosine + 5'-Deoxyadenosine + L-Methionine (R08588, EC 1.21.98.1). Catalysed by cyclic dehypoxanthinyl futalosine synthase: mqnC (CARM_0752).
(5) Cyclic dehypoxanthine futalosine => 1,4-Dihydroxy-6-naphthoate. Cyclic dehypoxanthine futalosine <=> 1,4-Dihydroxy-6-naphthoate + Glycerone (R08589, EC 4.1.99.29). Catalysed by 5,8-dihydroxy-2-naphthoate synthase: mqnD (CARM_0120).

Adenine ribonucleotide biosynthesis, IMP => ADP,ATP (module M00049, complete in this genome):
(1) IMP => N6-(1,2-Dicarboxyethyl)-AMP. GTP + IMP + L-Aspartate <=> GDP + Orthophosphate + N6-(1,2-Dicarboxyethyl)-AMP (R01135, EC 6.3.4.4). Catalysed by adenylosuccinate synthase: purA (CARM_0345).
(2) N6-(1,2-Dicarboxyethyl)-AMP => AMP. N6-(1,2-Dicarboxyethyl)-AMP <=> Fumarate + AMP (R01083, EC 4.3.2.2). Catalysed by adenylosuccinate lyase: purB (CARM_1592).
(3) AMP => ADP. ATP + AMP <=> 2 ADP (R00127, EC 2.7.4.3). Catalysed by adenylate kinase: adk (CARM_0713).
(4) ADP => ATP. ATP + NDP <=> ADP + Nucleoside triphosphate (R00331, EC 2.7.4.6). Catalysed by nucleoside-diphosphate kinase: ndk.

Riboflavin biosynthesis, plants and bacteria, GTP => riboflavin/FMN/FAD (module M00125, partly present):
(1) GTP => 2,5-Diamino-6-(5-phospho-D-ribosylamino)pyrimidin-4(3H)-one. GTP + 4 H2O <=> Formate + 2,5-Diamino-6-(5-phospho-D-ribosylamino)pyrimidin-4(3H)-one + 2 Orthophosphate (R00425, EC 3.5.4.25). Catalysed by GTP cyclohydrolase II: ribA (CARM_1150); 3,4-dihydroxy 2-butanone 4-phosphate synthase / GTP cyclohydrolase II: ribAB (CARM_0667).
(2) 2,5-Diamino-6-(5-phospho-D-ribosylamino)pyrimidin-4(3H)-one => 5-Amino-6-(5'-phosphoribosylamino)uracil. 2,5-Diamino-6-(5-phospho-D-ribosylamino)pyrimidin-4(3H)-one + H2O <=> 5-Amino-6-(5'-phosphoribosylamino)uracil + Ammonia (R03459, EC 3.5.4.26). Catalysed by diaminohydroxyphosphoribosylaminopyrimidine deaminase / 5-amino-6-(5-phosphoribosylamino)uracil reductase: ribD (CARM_0197).
(3) 5-Amino-6-(5'-phosphoribosylamino)uracil => 5-Amino-6-(5'-phospho-D-ribitylamino)uracil. 5-Amino-6-(5'-phospho-D-ribitylamino)uracil + NADP+ <=> 5-Amino-6-(5'-phosphoribosylamino)uracil + NADPH + H+ (R03458, EC 1.1.1.193). Catalysed by diaminohydroxyphosphoribosylaminopyrimidine deaminase / 5-amino-6-(5-phosphoribosylamino)uracil reductase: ribD.
(4) 5-Amino-6-(5'-phospho-D-ribitylamino)uracil => 5-Amino-6-(1-D-ribitylamino)uracil. Reaction R07280. No gene is listed for this step.
(5) New starting compound: D-Ribulose 5-phosphate => L-3,4-Dihydroxybutan-2-one 4-phosphate. D-Ribulose 5-phosphate <=> L-3,4-Dihydroxybutan-2-one 4-phosphate + Formate (R07281, EC 4.1.99.12). Catalysed by 3,4-dihydroxy 2-butanone 4-phosphate synthase / GTP cyclohydrolase II: ribAB.
(6) 5-Amino-6-(1-D-ribitylamino)uracil + L-3,4-Dihydroxybutan-2-one 4-phosphate => 6,7-Dimethyl-8-(D-ribityl)lumazine. 5-Amino-6-(1-D-ribitylamino)uracil + L-3,4-Dihydroxybutan-2-one 4-phosphate <=> 6,7-Dimethyl-8-(D-ribityl)lumazine + 2 H2O + Orthophosphate (R04457, EC 2.5.1.78). Catalysed by 6,7-dimethyl-8-ribityllumazine synthase: ribH (CARM_0544).
(7) 6,7-Dimethyl-8-(D-ribityl)lumazine => Riboflavin. 2 6,7-Dimethyl-8-(D-ribityl)lumazine <=> Riboflavin + 5-Amino-6-(1-D-ribitylamino)uracil (R00066, EC 2.5.1.9). Catalysed by riboflavin synthase: ribE (CARM_1120).
(8) Riboflavin => FMN. ATP + Riboflavin <=> ADP + FMN (R00549, EC 2.7.1.26). Catalysed by riboflavin kinase / FMN adenylyltransferase: ribF (CARM_0739).
(9) FMN => FAD. ATP + FMN <=> Diphosphate + FAD (R00161, EC 2.7.7.2). Catalysed by riboflavin kinase / FMN adenylyltransferase: ribF.

Pimeloyl-ACP biosynthesis, BioC-BioH pathway, malonyl-ACP => pimeloyl-ACP (module M00572, partly present):
(1) Malonyl-[acyl-carrier protein] => Malonyl-[acp] methyl ester. S-Adenosyl-L-methionine + Malonyl-[acyl-carrier protein] <=> S-Adenosyl-L-homocysteine + Malonyl-[acp] methyl ester (R09543, EC 2.1.1.197). Catalysed by malonyl-CoA O-methyltransferase: bioC (CARM_1418).
(2) Malonyl-[acp] methyl ester => 3-Ketoglutaryl-[acp] methyl ester. Malonyl-[acp] methyl ester + Malonyl-[acyl-carrier protein] <=> 3-Ketoglutaryl-[acp] methyl ester + CO2 + Acyl-carrier protein (R10115, EC 2.3.1.179). Catalysed by 3-oxoacyl-[acyl-carrier-protein] synthase II: fabF (CARM_0263).
(3) 3-Ketoglutaryl-[acp] methyl ester => 3-Hydroxyglutaryl-[acp] methyl ester. 3-Ketoglutaryl-[acp] methyl ester + NADPH + H+ <=> 3-Hydroxyglutaryl-[acp] methyl ester + NADP+ (R10116, EC 1.1.1.100). Catalysed by 3-oxoacyl-[acyl-carrier protein] reductase: fabG (CARM_0245).
(4) 3-Hydroxyglutaryl-[acp] methyl ester => Enoylglutaryl-[acp] methyl ester. 3-Hydroxyglutaryl-[acp] methyl ester <=> Enoylglutaryl-[acp] methyl ester + H2O (R10117, EC 4.2.1.59). Catalysed by 3-hydroxyacyl-[acyl-carrier-protein] dehydratase: fabZ (CARM_1434).
(5) Enoylglutaryl-[acp] methyl ester => Glutaryl-[acp] methyl ester. Reaction R10118. No gene is listed for this step.
(6) Glutaryl-[acp] methyl ester => 3-Ketopimeloyl-[acp] methyl ester. Glutaryl-[acp] methyl ester + Malonyl-[acyl-carrier protein] <=> 3-Ketopimeloyl-[acp] methyl ester + CO2 + Acyl-carrier protein (R10119, EC 2.3.1.179). Catalysed by 3-oxoacyl-[acyl-carrier-protein] synthase II: fabF.
(7) 3-Ketopimeloyl-[acp] methyl ester => 3-Hydroxypimeloyl-[acp] methyl ester. 3-Ketopimeloyl-[acp] methyl ester + NADPH + H+ <=> 3-Hydroxypimeloyl-[acp] methyl ester + NADP+ (R10120, EC 1.1.1.100). Catalysed by 3-oxoacyl-[acyl-carrier protein] reductase: fabG.
(8) 3-Hydroxypimeloyl-[acp] methyl ester => Enoylpimeloyl-[acp] methyl ester. 3-Hydroxypimeloyl-[acp] methyl ester <=> Enoylpimeloyl-[acp] methyl ester + H2O (R10121, EC 4.2.1.59). Catalysed by 3-hydroxyacyl-[acyl-carrier-protein] dehydratase: fabZ.
(9) Enoylpimeloyl-[acp] methyl ester => Pimeloyl-[acyl-carrier protein] methyl ester. Reaction R10122. No gene is listed for this step.
(10) Pimeloyl-[acyl-carrier protein] methyl ester => Pimeloyl-[acyl-carrier protein]. Pimeloyl-[acyl-carrier protein] methyl ester + H2O <=> Pimeloyl-[acyl-carrier protein] + Methanol (R09725, EC 3.1.1.85). Catalysed by pimeloyl-[acyl-carrier protein] methyl ester esterase: CARM_1419.

De novo pyrimidine biosynthesis, glutamine (+ PRPP) => UMP (module M00051, partly present):
(1) L-Glutamine => Carbamoyl phosphate. 2 ATP + L-Glutamine + HCO3- + H2O <=> 2 ADP + Orthophosphate + L-Glutamate + Carbamoyl phosphate (R00575, EC 6.3.5.5). Catalysed by carbamoyl-phosphate synthase large subunit: carB (CARM_1429); carbamoyl-phosphate synthase small subunit: carA (CARM_0349).
(2) Carbamoyl phosphate => N-Carbamoyl-L-aspartate. Carbamoyl phosphate + L-Aspartate <=> Orthophosphate + N-Carbamoyl-L-aspartate (R01397, EC 2.1.3.2). Catalysed by aspartate carbamoyltransferase catalytic subunit: pyrB (CARM_1069).
(3) N-Carbamoyl-L-aspartate => (S)-Dihydroorotate. (S)-Dihydroorotate + H2O <=> N-Carbamoyl-L-aspartate (R01993, EC 3.5.2.3). Catalysed by dihydroorotase: CARM_1232, pyrC (CARM_1576).
(4) (S)-Dihydroorotate => Orotate. (S)-Dihydroorotate + Quinone <=> Orotate + Hydroquinone (R01868, EC 1.3.5.2). Catalysed by dihydroorotate dehydrogenase: pyrD (CARM_0693).
(5) Orotate + 5-Phospho-alpha-D-ribose 1-diphosphate => Orotidine 5'-phosphate. Orotidine 5'-phosphate + Diphosphate <=> Orotate + 5-Phospho-alpha-D-ribose 1-diphosphate (R01870, EC 2.4.2.10). Catalysed by orotate phosphoribosyltransferase: pyrE (CARM_1537).
(6) Orotidine 5'-phosphate => UMP. Orotidine 5'-phosphate <=> UMP + CO2 (R00965, EC 4.1.1.23). Catalysed by orotidine-5'-phosphate decarboxylase: pyrF (CARM_0546).

Pantothenate biosynthesis, valine/L-aspartate => pantothenate (module M00119, partly present):
(1) L-Valine <=> 3-Methyl-2-oxobutanoic acid. L-Valine + 2-Oxoglutarate <=> 3-Methyl-2-oxobutanoic acid + L-Glutamate (R01214, EC 2.6.1.42). Catalysed by branched-chain amino acid aminotransferase: ilvE (CARM_1438).
(2) 3-Methyl-2-oxobutanoic acid => 2-Dehydropantoate. 5,10-Methylenetetrahydrofolate + 3-Methyl-2-oxobutanoic acid + H2O <=> Tetrahydrofolate + 2-Dehydropantoate (R01226, EC 2.1.2.11). Catalysed by 3-methyl-2-oxobutanoate hydroxymethyltransferase: panB (CARM_1417).
(3) 2-Dehydropantoate => (R)-Pantoate. Reaction R02472. No gene is listed for this step.
(4) New starting compound: L-Aspartate => beta-Alanine. L-Aspartate <=> beta-Alanine + CO2 (R00489, EC 4.1.1.11). Catalysed by aspartate 1-decarboxylase: panD (CARM_1415).
(5) (R)-Pantoate + beta-Alanine => Pantothenate. ATP + (R)-Pantoate + beta-Alanine <=> AMP + Diphosphate + Pantothenate (R02473, EC 6.3.2.1). Catalysed by pantoate--beta-alanine ligase: panC (CARM_1416).

Pyridoxal phosphate biosynthesis, erythrose-4P => pyridoxal-P (module M00124, partly present):
(1) D-Erythrose 4-phosphate <=> 4-Phospho-D-erythronate. Reaction R01825. No gene is listed for this step.
(2) 4-Phospho-D-erythronate <=> 2-Oxo-3-hydroxy-4-phosphobutanoate. Reaction R04210. No gene is listed for this step.
(3) 2-Oxo-3-hydroxy-4-phosphobutanoate <=> O-Phospho-4-hydroxy-L-threonine. O-Phospho-4-hydroxy-L-threonine + 2-Oxoglutarate <=> 2-Oxo-3-hydroxy-4-phosphobutanoate + L-Glutamate (R05085, EC 2.6.1.52). Catalysed by phosphoserine aminotransferase: serC (CARM_1377).
(4) O-Phospho-4-hydroxy-L-threonine => 2-Amino-3-oxo-4-phosphonooxybutyrate. O-Phospho-4-hydroxy-L-threonine + NAD+ <=> 2-Amino-3-oxo-4-phosphonooxybutyrate + NADH + H+ (R05681, EC 1.1.1.262). Catalysed by 4-hydroxythreonine-4-phosphate dehydrogenase: pdxA (CARM_0951).
(5) 2-Amino-3-oxo-4-phosphonooxybutyrate => 3-Amino-2-oxopropyl phosphate. 2-Amino-3-oxo-4-phosphonooxybutyrate <=> 3-Amino-2-oxopropyl phosphate + CO2 (R07406, EC 1.1.1.262). Catalysed by 4-hydroxythreonine-4-phosphate dehydrogenase: pdxA.
(6) 3-Amino-2-oxopropyl phosphate => Pyridoxine phosphate. 3-Amino-2-oxopropyl phosphate + 1-Deoxy-D-xylulose 5-phosphate <=> Pyridoxine phosphate + Orthophosphate + 2 H2O (R05838, EC 2.6.99.2). Catalysed by pyridoxine 5-phosphate synthase: pdxJ (CARM_0952).
(7) Pyridoxine phosphate => Pyridoxal phosphate. Reaction R00278. No gene is listed for this step.

C1-unit interconversion, prokaryotes (module M00140, partly present):
(1) Tetrahydrofolate => 5,10-Methylenetetrahydrofolate. 5,10-Methylenetetrahydrofolate + Glycine + H2O <=> Tetrahydrofolate + L-Serine (R00945, EC 2.1.2.1). Catalysed by glycine hydroxymethyltransferase: glyA (CARM_0486).
(2) 5,10-Methylenetetrahydrofolate <=> 5,10-Methenyltetrahydrofolate. 5,10-Methylenetetrahydrofolate + NADP+ <=> 5,10-Methenyltetrahydrofolate + NADPH (R01220, EC 1.5.1.5). Catalysed by methylenetetrahydrofolate dehydrogenase (NADP+) / methenyltetrahydrofolate cyclohydrolase: folD (CARM_0587).
(3) 5,10-Methenyltetrahydrofolate <=> 10-Formyltetrahydrofolate. 5,10-Methenyltetrahydrofolate + H2O <=> 10-Formyltetrahydrofolate + H+ (R01655, EC 3.5.4.9). Catalysed by methylenetetrahydrofolate dehydrogenase (NADP+) / methenyltetrahydrofolate cyclohydrolase: folD.
(4) 10-Formyltetrahydrofolate => Tetrahydrofolate. Reaction R00943. No gene is listed for this step.

Thiamine biosynthesis, archaea, AIR (+ NAD+) => TMP/TPP (module M00896, partly present):
(1) Glycine + NAD+ => ADP-5-ethyl-4-methylthiazole-2-carboxylate. Reaction R12026. No gene is listed for this step.
(2) ADP-5-ethyl-4-methylthiazole-2-carboxylate => 2-(2-Carboxy-4-methylthiazol-5-yl)ethyl phosphate. Reaction R10711. No gene is listed for this step.
(3) New starting compound: Aminoimidazole ribotide => 4-Amino-2-methyl-5-(phosphooxymethyl)pyrimidine. Reaction R03472. No gene is listed for this step.
(4) 4-Amino-2-methyl-5-(phosphooxymethyl)pyrimidine => 4-Amino-5-hydroxymethyl-2-methylpyrimidine diphosphate. ATP + 4-Amino-2-methyl-5-(phosphooxymethyl)pyrimidine <=> ADP + 4-Amino-5-hydroxymethyl-2-methylpyrimidine diphosphate (R04509, EC 2.7.4.7). Catalysed by hydroxymethylpyrimidine/phosphomethylpyrimidine kinase: thiD (CARM_1145).
(5) 4-Amino-5-hydroxymethyl-2-methylpyrimidine diphosphate + 2-(2-Carboxy-4-methylthiazol-5-yl)ethyl phosphate => Thiamin monophosphate. 4-Amino-5-hydroxymethyl-2-methylpyrimidine diphosphate + 2-(2-Carboxy-4-methylthiazol-5-yl)ethyl phosphate <=> Thiamin monophosphate + Diphosphate + CO2 (R10712, EC 2.5.1.3). Catalysed by thiamine-phosphate pyrophosphorylase: thiE (CARM_1143).
(6) Thiamin monophosphate => Thiamin diphosphate. ATP + Thiamin monophosphate <=> ADP + Thiamin diphosphate (R00617, EC 2.7.4.16). Catalysed by thiamine-monophosphate kinase: thiL (CARM_0385).

Further reactions:
  Sulfur-carrier protein => Adenylyl-[sulfur-carrier protein]. Sulfur-carrier protein + ATP <=> Adenylyl-[sulfur-carrier protein] + Diphosphate (R07459, EC 2.7.7.73). Catalysed by sulfur carrier protein ThiS adenylyltransferase: thiFIII (CARM_1168).
  Demethylmenaquinol => Menaquinol. Demethylmenaquinol + S-Adenosyl-L-methionine <=> Menaquinol + S-Adenosyl-L-homocysteine (R09736, EC 2.1.1.163). Catalysed by demethylmenaquinone methyltransferase / 2-methoxy-6-polyprenyl-1,4-benzoquinol methylase: ubiE (CARM_1379).
  4-Hydroxybenzoate + all-trans-Polyprenyl diphosphate => 4-Hydroxy-3-polyprenylbenzoate. all-trans-Polyprenyl diphosphate + 4-Hydroxybenzoate <=> 4-Hydroxy-3-polyprenylbenzoate + Diphosphate (R05000, EC 2.5.1.39). Catalysed by 4-hydroxybenzoate polyprenyltransferase: ubiA (CARM_1462).
  4-Hydroxy-3-polyprenylbenzoate => 2-Polyprenylphenol. 2-Polyprenylphenol + CO2 <=> 4-Hydroxy-3-polyprenylbenzoate (R04985, EC 4.1.1.98). Catalysed by 4-hydroxy-3-polyprenylbenzoate decarboxylase: menA (CARM_0842); flavin prenyltransferase: ubiX (CARM_0816).
  2-Methoxy-6-all-trans-polyprenyl-1,4-benzoquinol => 5-Methoxy-2-methyl-3-(all-trans-polyprenyl)benzene-1,4-diol. S-Adenosyl-L-methionine + 2-Methoxy-6-all-trans-polyprenyl-1,4-benzoquinol <=> S-Adenosyl-L-homocysteine + 5-Methoxy-2-methyl-3-(all-trans-polyprenyl)benzene-1,4-diol (R09737, EC 2.1.1.201). Catalysed by demethylmenaquinone methyltransferase / 2-methoxy-6-polyprenyl-1,4-benzoquinol methylase: ubiE.
  Coproporphyrin III => Fe-coproporphyrin III. Fe-coproporphyrin III + 2 H+ <=> Coproporphyrin III + Fe2+ (R11329, EC 4.99.1.9). Catalysed by protoporphyrin/coproporphyrin ferrochelatase: hemH.
  Nicotinate D-ribonucleotide => Deamino-NAD+. ATP + Nicotinate D-ribonucleotide <=> Diphosphate + Deamino-NAD+ (R03005, EC 2.7.7.18). Catalysed by nicotinate-nucleotide adenylyltransferase: nadD (CARM_0399).
  Deamino-NAD+ => NAD+. ATP + Deamino-NAD+ + Ammonia <=> AMP + Diphosphate + NAD+ (R00189, EC 6.3.1.5). Catalysed by NAD+ synthase: nadE (CARM_0919).
  7,8-Dihydroneopterin => 6-(Hydroxymethyl)-7,8-dihydropterin. 7,8-Dihydroneopterin <=> Glycolaldehyde + 6-(Hydroxymethyl)-7,8-dihydropterin (R03504, EC 4.1.2.25). Catalysed by 7,8-dihydroneopterin aldolase/epimerase/oxygenase: folB (CARM_0142).
  6-(Hydroxymethyl)-7,8-dihydropterin => Dihydropteroate. 6-(Hydroxymethyl)-7,8-dihydropterin + 4-Aminobenzoate <=> Dihydropteroate + H2O (R03066, EC 2.5.1.15). Catalysed by dihydropteroate synthase: folP (CARM_0736).
  6-Hydroxymethyl-7,8-dihydropterin diphosphate => Dihydropteroate. 6-Hydroxymethyl-7,8-dihydropterin diphosphate + 4-Aminobenzoate <=> Diphosphate + Dihydropteroate (R03067, EC 2.5.1.15). Catalysed by dihydropteroate synthase: folP.
  Dihydropteroate => Dihydrofolate. ATP + Dihydropteroate + L-Glutamate <=> ADP + Orthophosphate + Dihydrofolate (R02237, EC 6.3.2.12, 6.3.2.17). Catalysed by dihydrofolate synthase / folylpolyglutamate synthase: folC (CARM_1058).
  D-Glucose 1-phosphate => UDP-glucose. UTP + D-Glucose 1-phosphate <=> Diphosphate + UDP-glucose (R00289, EC 2.7.7.9). Catalysed by UTP--glucose-1-phosphate uridylyltransferase: galU (CARM_0224).
  6-Amino-6-deoxyfutalosine => Futalosine. 6-Amino-6-deoxyfutalosine + H2O <=> Futalosine + Ammonia (R10695, EC 3.5.4.40). Catalysed by aminodeoxyfutalosine deaminase: CARM_0200.
  8-Amino-7-(carboxyamino)nonanoate => Dethiobiotin. 8-Amino-7-(carboxyamino)nonanoate + ATP <=> Dethiobiotin + ADP + Orthophosphate (R12934, EC 6.3.3.3). Catalysed by dethiobiotin synthetase: bioD.
  Chorismate => 4-Amino-4-deoxychorismate. Chorismate + L-Glutamine <=> 4-Amino-4-deoxychorismate + L-Glutamate (R01716, EC 2.6.1.85). Catalysed by para-aminobenzoate synthetase component II: pabA (CARM_1008); para-aminobenzoate synthetase / 4-amino-4-deoxychorismate lyase: pabBC (CARM_1006).
  4-Amino-4-deoxychorismate => 4-Aminobenzoate. 4-Amino-4-deoxychorismate <=> 4-Aminobenzoate + Pyruvate (R05553, EC 4.1.3.38). Catalysed by para-aminobenzoate synthetase / 4-amino-4-deoxychorismate lyase: pabBC.
  GTP => 7,8-Dihydroneopterin 3'-triphosphate. GTP + H2O <=> 7,8-Dihydroneopterin 3'-triphosphate + Formate (R00424, EC 3.5.4.16). Catalysed by GTP cyclohydrolase IA: folE (CARM_1509); GTP cyclohydrolase I: CARM_1025.
  7,8-Dihydroneopterin 3'-triphosphate => 6-Pyruvoyltetrahydropterin. 7,8-Dihydroneopterin 3'-triphosphate <=> 6-Pyruvoyltetrahydropterin + Triphosphate (R04286, EC 4.2.3.12). Catalysed by 6-pyruvoyltetrahydropterin/6-carboxytetrahydropterin synthase: queD (CARM_1457).
  4-Methyl-5-(2-phosphooxyethyl)thiazole + 4-Amino-5-hydroxymethyl-2-methylpyrimidine diphosphate => Thiamin monophosphate. 4-Amino-5-hydroxymethyl-2-methylpyrimidine diphosphate + 4-Methyl-5-(2-phosphooxyethyl)thiazole <=> Diphosphate + Thiamin monophosphate (R03223, EC 2.5.1.3). Catalysed by thiamine-phosphate pyrophosphorylase: thiE.
  NAD+ => NADP+. ATP + NAD+ <=> ADP + NADP+ (R00104, EC 2.7.1.23). Catalysed by NAD+ kinase: ppnK (CARM_0715).
  Tetrahydrofolate <=> THF-L-glutamate. ATP + Tetrahydrofolate + L-Glutamate <=> ADP + Orthophosphate + THF-L-glutamate (R00942, EC 6.3.2.17). Catalysed by dihydrofolate synthase / folylpolyglutamate synthase: folC.
  Thiamine => 5-(2-Hydroxyethyl)-4-methylthiazole + 4-Amino-5-hydroxymethyl-2-methylpyrimidine. Thiamine + H2O <=> 4-Amino-5-hydroxymethyl-2-methylpyrimidine + 5-(2-Hydroxyethyl)-4-methylthiazole + H+ (R02133, EC 3.5.99.2). Catalysed by thiaminase (transcriptional activator TenA): CARM_0261.
  4-Amino-5-hydroxymethyl-2-methylpyrimidine => 4-Amino-2-methyl-5-(phosphooxymethyl)pyrimidine. ATP + 4-Amino-5-hydroxymethyl-2-methylpyrimidine <=> ADP + 4-Amino-2-methyl-5-(phosphooxymethyl)pyrimidine (R03471, EC 2.7.1.49). Catalysed by hydroxymethylpyrimidine/phosphomethylpyrimidine kinase: thiD.
  5-(2-Hydroxyethyl)-4-methylthiazole => 4-Methyl-5-(2-phosphooxyethyl)thiazole. ATP + 5-(2-Hydroxyethyl)-4-methylthiazole <=> ADP + 4-Methyl-5-(2-phosphooxyethyl)thiazole (R04448, EC 2.7.1.50). Catalysed by hydroxyethylthiazole kinase: thiM (CARM_1144).
  L-Methionine => S-Adenosyl-L-methionine. Orthophosphate + Diphosphate + S-Adenosyl-L-methionine <=> ATP + L-Methionine + H2O (R00177, EC 2.5.1.6). Catalysed by S-adenosylmethionine synthetase: metK (CARM_1067).
  Nicotinamide => Nicotinate. Nicotinamide + H2O <=> Nicotinate + Ammonia (R01268, EC 3.5.1.19). Catalysed by nicotinamidase/pyrazinamidase: pncA (CARM_0176).
  Nicotinate => Nicotinate D-ribonucleotide. Nicotinate D-ribonucleotide + Diphosphate + ADP + Orthophosphate <=> Nicotinate + 5-Phospho-alpha-D-ribose 1-diphosphate + ATP + H2O + H+ (R01724, EC 6.3.4.21). Catalysed by nicotinate phosphoribosyltransferase: pncBI (CARM_1205).
  L-Cysteine => [Enzyme]-S-sulfanylcysteine. [Enzyme]-cysteine + L-Cysteine <=> [Enzyme]-S-sulfanylcysteine + L-Alanine (R07460, EC 2.8.1.7). Catalysed by cysteine desulfurase: iscS (CARM_1514).
  THF-polyglutamate <=> THF-polyglutamate. ATP + THF-polyglutamate(n) + L-Glutamate <=> ADP + Orthophosphate + THF-polyglutamate(n+1) (R04241, EC 6.3.2.17). Catalysed by dihydrofolate synthase / folylpolyglutamate synthase: folC.

Other genes on the map:
  folK (CARM_0203): 6-hydroxymethyl-7,8-dihydropterin pyrophosphokinase [K00950; EC 2.7.6.3]

Modules complete in this genome:
  Adenine ribonucleotide biosynthesis, IMP => ADP,ATP (M00049)
  Pyrimidine ribonucleotide biosynthesis, UMP => UDP/UTP,CDP/CTP (M00052)
  Coenzyme A biosynthesis, pantothenate => CoA (M00120)
  Heme biosynthesis, plants and bacteria, glutamate => heme (M00121)
  Biotin biosynthesis, pimeloyl-ACP/CoA => biotin (M00123)
  Molybdenum cofactor biosynthesis, GTP => molybdenum cofactor (M00880)
  Menaquinone biosynthesis, modified futalosine pathway (M00931)
